AGORA2 Klebsiella oxytoca 10 5248: Biotin metabolism
Organism: Klebsiella oxytoca 10 5248
17 reactions and 10 genes.
Reactions are grouped by the subsystem they have in other AGORA2 strains.

reaction | equation | compartment | EC | gene rule | PMID
8-amino-7-oxononanoate synthase | L-alanine + proton + Pimeloyl-CoA <-> 8-Amino-7-oxononanoate + Carbon dioxide + Coenzyme A | cytoplasm | 2.3.1.47 | - | -
adenosylmethionine-8-amino-7-oxononanoate transaminase | 8-Amino-7-oxononanoate + S-Adenosyl-L-methionine <-> S-Adenosyl-4-methylthio-2-oxobutanoate + 7,8-Diaminononanoate | cytoplasm | 2.6.1.62 | 883123.3.4747.peg | -
dethiobiotin synthase | ATP + Carbon dioxide + 7,8-Diaminononanoate -> ADP + Dethiobiotin + 3 proton + hydrogenphosphate | cytoplasm | 6.3.3.3 | 883123.3.3567.peg or 883123.3.4743.peg | -
Biotin synthase | S-Adenosyl-L-methionine + Dethiobiotin + Sulfur -> Biotin + 5-Deoxyadenosine + proton + L-methionine | cytoplasm | 2.8.1.6 | 883123.3.4746.peg | -
Biotin sulfoxide reductase | d-biotin d-sulfoxide + proton + Nicotinamide adenine dinucleotide - reduced -> Biotin + Water + Nicotinamide adenine dinucleotide | cytoplasm | 1.-.-.- | HMPREF9692_RS16325 or HMPREF9692_RS25745 | -
Biotin sulfoxide reductase | d-biotin d-sulfoxide + proton + Nicotinamide adenine dinucleotide phosphate - reduced -> Biotin + Water + Nicotinamide adenine dinucleotide phosphate | cytoplasm | 1.-.-.- | HMPREF9692_RS25745 or HMPREF9692_RS16325 | -
biotin-carboxyl-carrier-protein:carbon-dioxide ligase (ADP-forming) | Holocarboxylase (biotin covalent bound to Lys residue of apoC) + ATP + Bicarbonate -> ADP + Carboxybiotin-carboxyl-carrier protein + proton + hydrogenphosphate | cytoplasm | - | HMPREF9692_RS00090 and HMPREF9692_RS23455 and unknown gene and HMPREF9692_RS00085 | -
Malonyl-CoA methyltransferase BioC | S-Adenosyl-L-methionine + Malonyl-CoA -> S-Adenosyl-L-homocysteine + Malonyl-CoA methyl ester | cytoplasm | 2.1.1.197 | - | -
Malonyl-CoA condensation catalyzed by FabH | proton + Malonyl-[acyl-carrier protein] + Malonyl-CoA methyl ester -> 3-ketoglutaryl-ACP methyl ester + Carbon dioxide + Coenzyme A | cytoplasm | - | - | -
3-ketoacyl-ACP-reductase (FabG) | 3-ketoglutaryl-ACP methyl ester + proton + Nicotinamide adenine dinucleotide phosphate - reduced -> 3-hydroxyglutaryl-ACP methyl ester + Nicotinamide adenine dinucleotide phosphate | cytoplasm | - | - | -
3-hydroxyacyl-ACP-dehydratase (FabZ) | 3-hydroxyglutaryl-ACP methyl ester -> Enoylglutaryl-ACP methyl ester + Water | cytoplasm | - | - | -
Enoyl-ACP-reductase (FabI) | Enoylglutaryl-ACP methyl ester + proton + Nicotinamide adenine dinucleotide phosphate - reduced -> Glutaryl-ACP methyl ester + Nicotinamide adenine dinucleotide phosphate | cytoplasm | - | - | -
Glutaryl-ACP condensation catalyzed by FabB or FabF | Glutaryl-ACP methyl ester + proton + Malonyl-[acyl-carrier protein] -> 3-ketopimeloyl-ACP methyl ester + acyl carrier protein + Carbon dioxide | cytoplasm | - | - | -
3-ketoacyl-ACP-reductase (FabG) | 3-ketopimeloyl-ACP methyl ester + proton + Nicotinamide adenine dinucleotide phosphate - reduced -> 3-hydroxypimeloyl-ACP methyl ester + Nicotinamide adenine dinucleotide phosphate | cytoplasm | - | - | -
3-hydroxyacyl-ACP-dehydratase (FabZ) | 3-hydroxypimeloyl-ACP methyl ester -> Enoylpimeloyl-ACP methyl ester + Water | cytoplasm | - | - | -
Enoyl-ACP-reductase (FabI) | Enoylpimeloyl-ACP methyl ester + proton + Nicotinamide adenine dinucleotide phosphate - reduced -> Nicotinamide adenine dinucleotide phosphate + Pimeloyl-ACP methyl ester | cytoplasm | - | - | -
Cleavage of ester from pimeloyl-ACP methyl ester (BioH) | Water + Pimeloyl-ACP methyl ester -> proton + methanol + Pimeloyl-ACP | cytoplasm | 3.1.1.85 | 883123.3.1376_4.peg | -

Genes: 883123.3.4747.peg, HMPREF9692_RS16325, HMPREF9692_RS25745, HMPREF9692_RS00090, HMPREF9692_RS23455, HMPREF9692_RS00085, 883123.3.4746.peg, 883123.3.3567.peg, 883123.3.4743.peg, 883123.3.1376_4.peg